One subsystem of Automatically generated from KEGG database (eljungqvist/eciGEL), a genome-scale metabolic model of an organism or community that the file does not name: 3 reactions and 2 genes.

1. 1D-myo-inositol 3-phosphate phosphohydrolase, EC 3.1.3.25
   H2O + 1D-myo-Inositol 3-phosphate → Orthophosphate + myo-Inositol  (cytosol)
   Genes: IB49_15620
   Note: Included by getKEGGModelForOrganism (using HMMs)

2. myo-Inositol:NAD+ 2-oxidoreductase, EC 1.1.1.18
   NAD+ + myo-Inositol → NADH + H+ + 2,4,6/3,5-Pentahydroxycyclohexanone  (cytosol)
   Genes: IB49_02295
   Note: Included by getKEGGModelForOrganism (using HMMs)

3. myo-Inositol:NAD+ 2-oxidoreductase (reversible), EC 1.1.1.18
   NADH + H+ + 2,4,6/3,5-Pentahydroxycyclohexanone → NAD+ + myo-Inositol  (cytosol)
   Genes: IB49_02295
   Note: Included by getKEGGModelForOrganism (using HMMs)

Genes: IB49_02295, IB49_15620

Subsystem: Streptomycin biosynthesis, Inositol phosphate metabolism